Pyruvate metabolism in Lacticaseibacillus paracasei subsp. paracasei ATCC 25302 = DSM 5622 = JCM 8130
Subsystem of Lactobacillus paracasei subsp. paracasei JCM 8130 (Tjmoutinho/Lactobacillus), a genome-scale metabolic model of Lacticaseibacillus paracasei subsp. paracasei ATCC 25302 = DSM 5622 = JCM 8130. It holds 11 reactions and 20 genes.
The model file names no subsystems; reactions are grouped by the subsystem or pathway that their identifiers have in BiGG, VMH, KEGG or MetaCyc, so a group may be only a fragment of its pathway.

reaction | equation | compartment | EC | gene rule | PMID
rxn00146_c: (R)-Lactate:ferricytochrome-c 2-oxidoreductase | 2 Cytochrome c3+ + D-Lactate ⇌ Pyruvate + 2 H+ + 2 Cytochrome c2+ | cytosol | 1.1.2.4 | 1226298_._3_._peg_._137 or 1226298_._3_._peg_._2179 | -
rxn00152_c: Pyruvate:oxygen 2-oxidoreductase (phosphorylating) | O2 + Phosphate + Pyruvate + H+ → CO2 + H2O2 + Acetylphosphate | cytosol | 1.2.3.3 | 1226298_._3_._peg_._1761 or 1226298_._3_._peg_._2165 | -
rxn00500_c: (R)-Lactate:NAD+ oxidoreductase | NAD + D-Lactate ⇌ NADH + Pyruvate + H+ | cytosol | 1.1.1.28 | (1226298_._3_._peg_._137 or 1226298_._3_._peg_._2179) or (1226298_._3_._peg_._137 or 1226298_._3_._peg_._2179) | -
rxn00145_c: (S)-Lactate:ferricytochrome-c 2-oxidoreductase | 2 Cytochrome c3+ + L-Lactate ⇌ Pyruvate + 2 H+ + 2 Cytochrome c2+ | cytosol | 1.1.2.3 | 1226298_._3_._peg_._1294 or 1226298_._3_._peg_._2612 or 1226298_._3_._peg_._2667 or 1226298_._3_._peg_._571 | -
rxn00151_c: ATP:pyruvate,phosphate phosphotransferase | ATP + Phosphate + Pyruvate ⇌ PPi + AMP + Phosphoenolpyruvate + 2 H+ | cytosol | 2.7.9.1 | 1226298_._3_._peg_._2355 | -
rxn00157_c: Acetyl-CoA:formate C-acetyltransferase | Acetyl-CoA + Formate ⇌ CoA + Pyruvate | cytosol | 2.3.1.54 | 1226298_._3_._peg_._1385 or 1226298_._3_._peg_._1387 | -
rxn00162_c: oxaloacetate carboxy-lyase (pyruvate-forming) | Oxaloacetate + H+ → CO2 + Pyruvate | cytosol | 1.1.1.38, 1.1.1.40, 4.1.1.112 | 1226298_._3_._peg_._1881 or 1226298_._3_._peg_._1889 or 1226298_._3_._peg_._1888 or 1226298_._3_._peg_._1472 | -
rxn01053_c: (S)-lactaldehyde:NAD+ oxidoreductase | H2O + NAD + L-Lactaldehyde ⇌ NADH + 2 H+ + L-Lactate | cytosol | 1.2.1.-, 1.2.1.21, 1.2.1.22 | 1226298_._3_._peg_._2429 | -
rxn00542_c: (S)-lactate acetaldehyde-lyase (formate-forming) | L-Lactate ⇌ Formate + Acetaldehyde | cytosol | 4.1.2.36 | 1226298_._3_._peg_._273 or 1226298_._3_._peg_._9 | -
rxn00159_c: (S)-malate:NAD+ oxidoreductase (decarboxylating) | NAD + L-Malate → NADH + CO2 + Pyruvate | cytosol | 1.1.1.38, 1.1.1.39 | 1226298_._3_._peg_._693 | -
rxn00161_c: (S)-Malate:NADP+ oxidoreductase(oxaloacetate-decarboxylating) | NADP + L-Malate → NADPH + CO2 + Pyruvate | cytosol | 1.1.1.40 | 1226298_._3_._peg_._2936 | -

Genes: 1226298_._3_._peg_._1761, 1226298_._3_._peg_._2165, 1226298_._3_._peg_._137, 1226298_._3_._peg_._2179, 1226298_._3_._peg_._1881, 1226298_._3_._peg_._1889, 1226298_._3_._peg_._1888, 1226298_._3_._peg_._1472, 1226298_._3_._peg_._1294, 1226298_._3_._peg_._2612, 1226298_._3_._peg_._2667, 1226298_._3_._peg_._571, 1226298_._3_._peg_._2429, 1226298_._3_._peg_._2355, 1226298_._3_._peg_._693, 1226298_._3_._peg_._2936, 1226298_._3_._peg_._273, 1226298_._3_._peg_._9, 1226298_._3_._peg_._1385, 1226298_._3_._peg_._1387